A KEGG organism pathway
Organism: Campylobacter jejuni subsp. jejuni 00-2544 (Prokaryotes > Bacteria > Campylobacterota > Campylobacter) (part 4 of 5)
Derived from the reference map by orthology, which does not show that the pathway is active here.

## Reaction sequence 59 (genes listed for only part of it)
Step 1: Tetrahydrofolate <=> 5,10-Methylenetetrahydrofolate. 5,10-Methylenetetrahydrofolate + Glycine + H2O <=> Tetrahydrofolate + L-Serine (R00945, EC 2.1.2.1). Catalysed by glycine hydroxymethyltransferase: glyA (N755_00434).
Step 2: 5,10-Methylenetetrahydrofolate <=> 5,10-Methenyltetrahydrofolate. 5,10-Methylenetetrahydrofolate + NADP+ <=> 5,10-Methenyltetrahydrofolate + NADPH (R01220, EC 1.5.1.5). Catalysed by methylenetetrahydrofolate dehydrogenase (NADP+) / methenyltetrahydrofolate cyclohydrolase: N755_00871.
Step 3: 5,10-Methenyltetrahydrofolate <=> 10-Formyltetrahydrofolate. 5,10-Methenyltetrahydrofolate + H2O <=> 10-Formyltetrahydrofolate + H+ (R01655, EC 3.5.4.9). Catalysed by methylenetetrahydrofolate dehydrogenase (NADP+) / methenyltetrahydrofolate cyclohydrolase: N755_00871.
Step 4: 10-Formyltetrahydrofolate <=> Tetrahydrofolate. Reaction R00943. No gene is listed for this step.

## Reaction sequence 60 (genes listed for only part of it)
Step 1: Pyruvate <=> (R)-2-Methylmalate. Reaction R07399. No gene is listed for this step.
Step 2: (R)-2-Methylmalate <=> 2-Methylmaleate. (R)-2-Methylmalate <=> 2-Methylmaleate + H2O (R03896, EC 4.2.1.35). Catalysed by 3-isopropylmalate/(R)-2-methylmalate dehydratase large subunit: N755_01749; 3-isopropylmalate/(R)-2-methylmalate dehydratase small subunit: leuD.
Step 3: 2-Methylmaleate <=> D-erythro-3-Methylmalate. 2-Methylmaleate + H2O <=> D-erythro-3-Methylmalate (R03898, EC 4.2.1.35). Catalysed by 3-isopropylmalate/(R)-2-methylmalate dehydratase large subunit: N755_01749; 3-isopropylmalate/(R)-2-methylmalate dehydratase small subunit: leuD.
Step 4: D-erythro-3-Methylmalate <=> 2-Oxobutanoate. 2-Oxobutanoate + CO2 + NADH + H+ <=> D-erythro-3-Methylmalate + NAD+ (R00994, EC 1.1.1.85). Catalysed by 3-isopropylmalate dehydrogenase: N755_01750.

## Reaction sequence 61 (genes listed for only part of it)
Step 1: 5-(2-Hydroxyethyl)-4-methylthiazole <=> 4-Methyl-5-(2-phosphooxyethyl)thiazole. Reaction R04448. No gene is listed for this step.
Step 2: New starting compound: 4-Amino-5-hydroxymethyl-2-methylpyrimidine <=> 4-Amino-2-methyl-5-(phosphooxymethyl)pyrimidine. ATP + 4-Amino-5-hydroxymethyl-2-methylpyrimidine <=> ADP + 4-Amino-2-methyl-5-(phosphooxymethyl)pyrimidine (R03471, EC 2.7.1.49). Catalysed by hydroxymethylpyrimidine/phosphomethylpyrimidine kinase: N755_01087.
Step 3: 4-Amino-2-methyl-5-(phosphooxymethyl)pyrimidine <=> 4-Amino-5-hydroxymethyl-2-methylpyrimidine diphosphate. Reaction R04509 (N755_01087), as in step 7 of reaction sequence 50.
Step 4: 4-Amino-5-hydroxymethyl-2-methylpyrimidine diphosphate + 4-Methyl-5-(2-phosphooxyethyl)thiazole <=> Thiamin monophosphate. 4-Amino-5-hydroxymethyl-2-methylpyrimidine diphosphate + 4-Methyl-5-(2-phosphooxyethyl)thiazole <=> Diphosphate + Thiamin monophosphate (R03223, EC 2.5.1.3). Catalysed by thiamine-phosphate pyrophosphorylase: N755_01049, N755_01086.

## Reaction sequence 62 (genes listed for only part of it)
Step 1: alpha-D-Glucose <=> alpha-D-Glucose 6-phosphate. Reaction R01786 or R02189. No gene is listed for this step.
Step 2: alpha-D-Glucose 6-phosphate <=> D-Glucose 1-phosphate. D-Glucose 1-phosphate <=> alpha-D-Glucose 6-phosphate (R00959, EC 5.4.2.2). Catalysed by phosphomannomutase / phosphoglucomutase: N755_01441.
Step 3: D-Glucose 1-phosphate <=> UDP-glucose. UTP + D-Glucose 1-phosphate <=> Diphosphate + UDP-glucose (R00289, EC 2.7.7.9). Catalysed by UTP--glucose-1-phosphate uridylyltransferase: N755_01564.

## Reaction sequence 63 (genes listed for only part of it)
Step 1: GMP <=> Guanosine. GMP + H2O <=> Guanosine + Orthophosphate (R01227, EC 3.1.3.5). Catalysed by 5'/3'-nucleotidase: N755_00327.
Step 2: Guanosine <=> Guanine. Guanosine + Orthophosphate <=> Guanine + alpha-D-Ribose 1-phosphate (R02147, EC 2.4.2.1). Catalysed by purine-nucleoside/S-methyl-5'-thioadenosine phosphorylase / adenosine deaminase: N755_01216.
Step 3: Guanine <=> Xanthine. Reaction R01676. No gene is listed for this step.
Step 4: Xanthine <=> Urate. Reaction R02103 or R02107. No gene is listed for this step.

## Further reactions
3-Oxopropanoate <=> 3-Hydroxypropanoate. 3-Hydroxypropanoate + NADP+ <=> 3-Oxopropanoate + NADPH + H+ (R09289, EC 1.1.1.-). Catalysed by 3-hydroxy acid dehydrogenase / malonic semialdehyde reductase: N755_00850.
2-Hydroxymuconate <=> gamma-Oxalocrotonate (R03966, EC 5.3.2.6). Catalysed by 4-oxalocrotonate tautomerase: N755_00305, N755_01255.
2-Hydroxy-5-methyl-cis,cis-muconate <=> 2-Oxo-5-methyl-cis-muconate (R05389, EC 5.3.2.6). Catalysed by 4-oxalocrotonate tautomerase: N755_00305, N755_01255.
2-Oxoglutarate <=> L-Glutamate. L-Glutamate + NADP+ + H2O <=> 2-Oxoglutarate + Ammonia + NADPH + H+ (R00248, EC 1.4.1.13). Catalysed by glutamate synthase (NADPH) large chain: N755_00007; glutamate synthase (NADPH) small chain: N755_00009.
D-Erythrose 4-phosphate + Glycerone phosphate <=> Sedoheptulose 1,7-bisphosphate. Sedoheptulose 1,7-bisphosphate <=> Glycerone phosphate + D-Erythrose 4-phosphate (R01829, EC 4.1.2.13). Catalysed by fructose-bisphosphate aldolase, class II: N755_00630.
L-Methionine <=> S-Adenosyl-L-methionine. Orthophosphate + Diphosphate + S-Adenosyl-L-methionine <=> ATP + L-Methionine + H2O (R00177, EC 2.5.1.6). Catalysed by S-adenosylmethionine synthetase: N755_01100.
5'-Methylthioadenosine <=> 5-Methylthio-D-ribose. 5'-Methylthioadenosine + H2O <=> Adenine + 5-Methylthio-D-ribose (R01401, EC 3.2.2.9). Catalysed by adenosylhomocysteine/aminodeoxyfutalosine nucleosidase: N755_00109.
5'-Methylthioadenosine <=> S-Methyl-5-thio-D-ribose 1-phosphate. 5'-Methylthioadenosine + Orthophosphate <=> Adenine + S-Methyl-5-thio-D-ribose 1-phosphate (R01402, EC 2.4.2.28). Catalysed by purine-nucleoside/S-methyl-5'-thioadenosine phosphorylase / adenosine deaminase: N755_01216.
trans-Anhydromevalonate 5-phosphate <=> Isopentenyl phosphate. trans-Anhydromevalonate 5-phosphate <=> Isopentenyl phosphate + CO2 (R12895, EC 4.1.1.126). Catalysed by flavin prenyltransferase: N755_00788.
L-Lysine <=> D-Lysine (R00460, EC 5.1.1.10). Catalysed by amino-acid racemase: N755_00077.
alpha-D-Glucose 6-phosphate <=> beta-D-Glucose 6-phosphate (R02739, EC 5.3.1.9). Catalysed by glucose-6-phosphate isomerase: N755_01563.
2-Phosphoglycolate <=> Glycolate. 2-Phosphoglycolate + H2O <=> Glycolate + Orthophosphate (R01334, EC 3.1.3.18). Catalysed by phosphoglycolate phosphatase: N755_01233, N755_01510.
Glycolate + Oxygen <=> Glyoxylate + Hydrogen peroxide (R00475, EC 1.1.3.15). Catalysed by glycolate dehydrogenase FAD-linked subunit: N755_01212; glycolate dehydrogenase iron-sulfur subunit: N755_00996.
Demethylmenaquinol <=> Menaquinol. Demethylmenaquinol + S-Adenosyl-L-methionine <=> Menaquinol + S-Adenosyl-L-homocysteine (R09736, EC 2.1.1.163). Catalysed by demethylmenaquinone methyltransferase / 2-methoxy-6-polyprenyl-1,4-benzoquinol methylase: N755_00359.
4-Hydroxybenzoate + all-trans-Polyprenyl diphosphate <=> 4-Hydroxy-3-polyprenylbenzoate. all-trans-Polyprenyl diphosphate + 4-Hydroxybenzoate <=> 4-Hydroxy-3-polyprenylbenzoate + Diphosphate (R05000, EC 2.5.1.39). Catalysed by 4-hydroxybenzoate polyprenyltransferase: ubiA (N755_00208).
4-Hydroxy-3-polyprenylbenzoate <=> 2-Polyprenylphenol. 2-Polyprenylphenol + CO2 <=> 4-Hydroxy-3-polyprenylbenzoate (R04985, EC 4.1.1.98). Catalysed by 4-hydroxy-3-polyprenylbenzoate decarboxylase: N755_00579; flavin prenyltransferase: N755_00788.
2-Methoxy-6-all-trans-polyprenyl-1,4-benzoquinol <=> 5-Methoxy-2-methyl-3-(all-trans-polyprenyl)benzene-1,4-diol. S-Adenosyl-L-methionine + 2-Methoxy-6-all-trans-polyprenyl-1,4-benzoquinol <=> S-Adenosyl-L-homocysteine + 5-Methoxy-2-methyl-3-(all-trans-polyprenyl)benzene-1,4-diol (R09737, EC 2.1.1.201). Catalysed by demethylmenaquinone methyltransferase / 2-methoxy-6-polyprenyl-1,4-benzoquinol methylase: N755_00359.
UDP-glucose <=> UDP-glucuronate. UDP-glucose + H2O + 2 NAD+ <=> UDP-glucuronate + 2 NADH + 2 H+ (R00286, EC 1.1.1.22). Catalysed by UDPglucose 6-dehydrogenase: N755_01476.
Coproporphyrin III <=> Fe-coproporphyrin III. Fe-coproporphyrin III + 2 H+ <=> Coproporphyrin III + Fe2+ (R11329, EC 4.99.1.9). Catalysed by protoporphyrin/coproporphyrin ferrochelatase: N755_00537.
Nicotinate D-ribonucleotide <=> Deamino-NAD+. ATP + Nicotinate D-ribonucleotide <=> Diphosphate + Deamino-NAD+ (R03005, EC 2.7.7.18). Catalysed by nicotinate-nucleotide adenylyltransferase: N755_01438.
Deamino-NAD+ <=> NAD+. ATP + Deamino-NAD+ + Ammonia <=> AMP + Diphosphate + NAD+ (R00189, EC 6.3.1.5). Catalysed by NAD+ synthase: N755_00830.
(Z)-But-2-ene-1,2,3-tricarboxylate <=> (2S,3R)-3-Hydroxybutane-1,2,3-tricarboxylate. (2S,3R)-3-Hydroxybutane-1,2,3-tricarboxylate <=> (Z)-But-2-ene-1,2,3-tricarboxylate + H2O (R04425, EC 4.2.1.99). Catalysed by aconitate hydratase 2 / 2-methylisocitrate dehydratase: N755_00852.
L-Leucine <=> 4-Methyl-2-oxopentanoate. L-Leucine + 2-Oxoglutarate <=> 4-Methyl-2-oxopentanoate + L-Glutamate (R01090, EC 2.6.1.42). Catalysed by branched-chain amino acid aminotransferase: N755_00304.
D-Mannose 6-phosphate <=> D-Mannose 1-phosphate (R01818, EC 5.4.2.8). Catalysed by phosphomannomutase / phosphoglucomutase: N755_01441.
Oxaloacetate <=> L-Aspartate. L-Aspartate + 2-Oxoglutarate <=> Oxaloacetate + L-Glutamate (R00355, EC 2.6.1.1). Catalysed by aspartate aminotransferase: N755_00782.
Anthraniloyl-CoA <=> 2-Methylquinolin-4-ol. Anthraniloyl-CoA + 2 Malonyl-CoA <=> 2-Methylquinolin-4-ol + 3 CO2 + 3 CoA (R12049, EC 2.3.1.-). Catalysed by acyl carrier protein: N755_00471, N755_01354.
Indoleglycerol phosphate <=> Indole. Indoleglycerol phosphate <=> Indole + D-Glyceraldehyde 3-phosphate (R02340, EC 4.2.1.20). Catalysed by tryptophan synthase alpha chain: N755_00383; tryptophan synthase beta chain: N755_00382.
Acetate <=> Acetyl-CoA. ATP + Acetate + CoA <=> AMP + Diphosphate + Acetyl-CoA (R00235, EC 6.2.1.1). Catalysed by acetyl-CoA synthetase: N755_01565.
5,10-Methylenetetrahydrofolate <=> 5-Methyltetrahydrofolate. 5-Methyltetrahydrofolate + NAD+ <=> 5,10-Methylenetetrahydrofolate + NADH + H+ (R07168, EC 1.5.1.54). Catalysed by methylenetetrahydrofolate reductase (NADH): N755_01203.
5-Hydroxyisourate <=> 5-Hydroxy-2-oxo-4-ureido-2,5-dihydro-1H-imidazole-5-carboxylate. 5-Hydroxyisourate + H2O <=> 5-Hydroxy-2-oxo-4-ureido-2,5-dihydro-1H-imidazole-5-carboxylate (R06601, EC 3.5.2.17). Catalysed by 5-hydroxyisourate hydrolase: N755_00742.
L-Threonine <=> 2-Oxobutanoate. L-Threonine <=> 2-Oxobutanoate + Ammonia (R00996, EC 4.3.1.19). Catalysed by threonine dehydratase: N755_00846.
S-Adenosyl-L-homocysteine <=> S-Ribosyl-L-homocysteine. S-Adenosyl-L-homocysteine + H2O <=> S-Ribosyl-L-homocysteine + Adenine (R00194, EC 3.2.2.9). Catalysed by adenosylhomocysteine/aminodeoxyfutalosine nucleosidase: N755_00109.
S-Ribosyl-L-homocysteine <=> L-Homocysteine. S-Ribosyl-L-homocysteine <=> (S)-4,5-Dihydroxypentane-2,3-dione + L-Homocysteine (R01291, EC 4.4.1.21). Catalysed by S-ribosylhomocysteine lyase: N755_01199.
7,8-Dihydroneopterin 3'-triphosphate <=> 6-Pyruvoyltetrahydropterin. 7,8-Dihydroneopterin 3'-triphosphate <=> 6-Pyruvoyltetrahydropterin + Triphosphate (R04286, EC 4.2.3.12). Catalysed by 6-pyruvoyltetrahydropterin/6-carboxytetrahydropterin synthase: N755_00203.
N-Acetyl-D-mannosamine 6-phosphate <=> N-Acetylneuraminate 9-phosphate. N-Acetylneuraminate 9-phosphate + Orthophosphate <=> N-Acetyl-D-mannosamine 6-phosphate + Phosphoenolpyruvate + H2O (R04435, EC 2.5.1.56). Catalysed by N-acetylneuraminate synthase: N755_01145.
6-Amino-6-deoxyfutalosine <=> Futalosine. 6-Amino-6-deoxyfutalosine + H2O <=> Futalosine + Ammonia (R10695, EC 3.5.4.40). Catalysed by aminodeoxyfutalosine deaminase: N755_01830.
Ammonia <=> L-Glutamine. ATP + L-Glutamate + Ammonia <=> ADP + Orthophosphate + L-Glutamine (R00253, EC 6.3.1.2). Catalysed by glutamine synthetase: N755_00726.
(2R)-3-Sulfolactate <=> 3-Sulfopyruvate. (2R)-3-Sulfolactate + NAD+ <=> 3-Sulfopyruvate + NADH + H+ (R07136, EC 1.1.1.37). Catalysed by malate dehydrogenase: N755_00565.
D-Altronate <=> 2-Dehydro-3-deoxy-D-gluconate. D-Altronate <=> 2-Dehydro-3-deoxy-D-gluconate + H2O (R01540, EC 4.2.1.7). Catalysed by altronate dehydratase small subunit: N755_00517; altronate dehydratase large subunit: N755_00518.
1-Dephospho-KDO2-lipid A <=> 1-PEtN-KDO2-lipid A. Phosphatidylethanolamine + 1-Dephospho-KDO2-lipid A <=> Diacylglycerol + 1-PEtN-KDO2-lipid A (R12202, EC 2.7.8.43). Catalysed by lipid A ethanolaminephosphotransferase: N755_00292.
L-Serine <=> Pyruvate. L-Serine <=> Pyruvate + Ammonia (R00220, EC 4.3.1.17, 4.3.1.19). Catalysed by L-serine dehydratase: N755_01651; threonine dehydratase: N755_00846.
8-Amino-7-(carboxyamino)nonanoate <=> Dethiobiotin. 8-Amino-7-(carboxyamino)nonanoate + ATP <=> Dethiobiotin + ADP + Orthophosphate (R12934, EC 6.3.3.3). Catalysed by dethiobiotin synthetase: N755_00342.
UDP-2-acetamido-2-deoxy-alpha-D-ribo-hex-3-uluronate <=> UDP-2-acetamido-3-amino-2,3-dideoxy-alpha-D-glucuronate. UDP-2-acetamido-2-deoxy-alpha-D-ribo-hex-3-uluronate + L-Glutamate <=> UDP-2-acetamido-3-amino-2,3-dideoxy-alpha-D-glucuronate + 2-Oxoglutarate (R10141, EC 2.6.1.98). Catalysed by UDP-2-acetamido-2-deoxy-ribo-hexuluronate aminotransferase: N755_00539.
GDP-4-dehydro-6-deoxy-D-mannose <=> GDP-4-amino-4,6-dideoxy-alpha-D-mannose. GDP-4-amino-4,6-dideoxy-alpha-D-mannose + 2-Oxoglutarate <=> GDP-4-dehydro-6-deoxy-D-mannose + L-Glutamate (R10460, EC 2.6.1.102). Catalysed by perosamine synthetase: N755_01372.
1D-myo-Inositol 3-phosphate <=> myo-Inositol. 1D-myo-Inositol 3-phosphate + H2O <=> myo-Inositol + Orthophosphate (R01187, EC 3.1.3.25). Catalysed by myo-inositol-1(or 4)-monophosphatase: N755_00120.
L-Arginine <=> Agmatine. L-Arginine <=> Agmatine + CO2 (R00566, EC 4.1.1.19). Catalysed by arginine decarboxylase: N755_00784.
(S)-Malate <=> Pyruvate + CO2. (S)-Malate + NADP+ <=> Pyruvate + CO2 + NADPH + H+ (R00216, EC 1.1.1.40). Catalysed by malate dehydrogenase (oxaloacetate-decarboxylating)(NADP+): N755_01337.
Sulfate <=> Adenylyl sulfate. ATP + Sulfate <=> Diphosphate + Adenylyl sulfate (R00529, EC 2.7.7.4). Catalysed by sulfate adenylyltransferase: N755_01632.
1-Acyl-sn-glycerol 3-phosphate <=> Phosphatidate. Phosphatidate + CoA <=> 1-Acyl-sn-glycerol 3-phosphate + Acyl-CoA (R02241, EC 2.3.1.51). Catalysed by 1-acyl-sn-glycerol-3-phosphate acyltransferase: N755_00550.
dTDP-4-oxo-6-deoxy-D-glucose <=> dTDP-4-dehydro-beta-L-rhamnose (R06514, EC 5.1.3.13). Catalysed by dTDP-4-dehydrorhamnose 3,5-epimerase: N755_01465.
(S)-1-Pyrroline-5-carboxylate <=> L-Proline. L-Proline + NAD+ <=> (S)-1-Pyrroline-5-carboxylate + NADH + H+ (R01248, EC 1.5.1.2). Catalysed by pyrroline-5-carboxylate reductase: N755_01081.
Prephenate <=> Phenylpyruvate. Prephenate <=> Phenylpyruvate + H2O + CO2 (R01373, EC 4.2.1.51). Catalysed by chorismate mutase / prephenate dehydratase: N755_00350.
Phenylpyruvate <=> L-Phenylalanine. L-Phenylalanine + 2-Oxoglutarate <=> Phenylpyruvate + L-Glutamate (R00694, EC 2.6.1.1, 2.6.1.9). Catalysed by aspartate aminotransferase: N755_00782; histidinol-phosphate aminotransferase: N755_00351, N755_01472.
L-Ornithine <=> D-Ornithine (R00672, EC 5.1.1.10). Catalysed by amino-acid racemase: N755_00077.
L-Arogenate <=> L-Phenylalanine. L-Arogenate <=> L-Phenylalanine + H2O + CO2 (R00691, EC 4.2.1.51). Catalysed by chorismate mutase / prephenate dehydratase: N755_00350.
D-Glucose 1-phosphate <=> D-Glucose 6-phosphate (R08639, EC 5.4.2.2). Catalysed by phosphomannomutase / phosphoglucomutase: N755_01441.
Thiosulfate <=> Tetrathionate. 2 Thiosulfate + 2 Ferricytochrome c <=> Tetrathionate + 2 Ferrocytochrome c (R00029, EC 1.8.2.2). Catalysed by thiosulfate dehydrogenase: N755_00886.
GDP-4-dehydro-6-deoxy-D-mannose <=> GDP-L-fucose. GDP-L-fucose + NADP+ <=> GDP-4-dehydro-6-deoxy-D-mannose + NADPH + H+ (R05692, EC 1.1.1.271). Catalysed by GDP-L-fucose synthase: N755_01462.
Ubiquinone + NADH + H+ => Ubiquinol + NAD+. Ubiquinone + NADH + H+ + 4 H+ <=> Ubiquinol + NAD+ + 4 H+ (R11945, EC 7.1.1.2). Catalysed by NADH-quinone oxidoreductase subunit A: N755_01602; NADH-quinone oxidoreductase subunit B: N755_01601; NADH-quinone oxidoreductase subunit C: N755_01600; NADH-quinone oxidoreductase subunit D: N755_01599; NADH-quinone oxidoreductase subunit E: N755_01598; NADH-quinone oxidoreductase subunit F: N755_01597; NADH-quinone oxidoreductase subunit G: N755_01596; NADH-quinone oxidoreductase subunit H: N755_01595; NADH-quinone oxidoreductase subunit I: N755_01594; NADH-quinone oxidoreductase subunit J: N755_01593; NADH-quinone oxidoreductase subunit K: N755_01592; NADH-quinone oxidoreductase subunit L: N755_01591; NADH-quinone oxidoreductase subunit M: N755_01590; NADH-quinone oxidoreductase subunit N: N755_01589.
D-Ribose 5-phosphate <=> 5-Phospho-alpha-D-ribose 1-diphosphate. ATP + D-Ribose 5-phosphate <=> AMP + 5-Phospho-alpha-D-ribose 1-diphosphate (R01049, EC 2.7.6.1). Catalysed by ribose-phosphate pyrophosphokinase: N755_00925.
Malonyl-[acyl-carrier protein] + Hexadecanoyl-[acp] <=> 3-Oxostearoyl-[acp]. Hexadecanoyl-[acp] + Malonyl-[acyl-carrier protein] <=> 3-Oxostearoyl-[acp] + Acyl-carrier protein + CO2 (R07762, EC 2.3.1.179). Catalysed by 3-oxoacyl-[acyl-carrier-protein] synthase II: N755_02005.
3-Oxostearoyl-[acp] <=> (3R)-3-Hydroxyoctadecanoyl-[acyl-carrier protein]. 3-Oxostearoyl-[acp] + NADPH + H+ <=> (3R)-3-Hydroxyoctadecanoyl-[acyl-carrier protein] + NADP+ (R07763, EC 1.1.1.100). Catalysed by 3-oxoacyl-[acyl-carrier protein] reductase: N755_00465.
(3R)-3-Hydroxyoctadecanoyl-[acyl-carrier protein] <=> (2E)-Octadecenoyl-[acp]. (3R)-3-Hydroxyoctadecanoyl-[acyl-carrier protein] <=> (2E)-Octadecenoyl-[acp] + H2O (R07764, EC 2.3.1.-, 4.2.1.-). Catalysed by 3-hydroxyacyl-[acyl-carrier-protein] dehydratase: N755_00308.
(2E)-Octadecenoyl-[acp] <=> Octadecanoyl-[acyl-carrier protein]. (2E)-Octadecenoyl-[acp] + NADH + H+ <=> Octadecanoyl-[acyl-carrier protein] + NAD+ (R07765, EC 1.3.1.9). Catalysed by enoyl-[acyl-carrier protein] reductase I: N755_01434.
CoA <=> Acyl-carrier protein. CoA + Apo-[acyl-carrier protein] <=> Adenosine 3',5'-bisphosphate + Acyl-carrier protein (R01625, EC 2.7.8.7). Catalysed by holo-[acyl-carrier protein] synthase: N755_01443.
Propanoyl-CoA <=> Propanoyl phosphate. Propanoyl-CoA + Orthophosphate <=> Propanoyl phosphate + CoA (R00921, EC 2.3.1.8). Catalysed by phosphate acetyltransferase: N755_00714.
Fumarate <=> L-Aspartate. L-Aspartate <=> Fumarate + Ammonia (R00490, EC 4.3.1.1). Catalysed by aspartate ammonia-lyase: aspA (N755_00079).
L-Glutamate <=> L-Glutamine. L-Glutamine + H2O <=> L-Glutamate + Ammonia (R00256, EC 3.5.1.2, 6.3.5.5). Catalysed by carbamoyl-phosphate synthase large subunit: carB; carbamoyl-phosphate synthase small subunit: N755_01526; phosphoribosylformylglycinamidine synthase subunit PurQ / glutaminase: N755_00548.
L-Glutamate <=> D-Glutamate (R00260, EC 5.1.1.3). Catalysed by glutamate racemase: N755_01678.
2-Oxoglutarate <=> L-Glutamate. 2 L-Glutamate + NADP+ <=> L-Glutamine + 2-Oxoglutarate + NADPH + H+ (R00114, EC 1.4.1.13). Catalysed by glutamate synthase (NADPH) large chain: N755_00007; glutamate synthase (NADPH) small chain: N755_00009.
L-Glutamate <=> (S)-1-Pyrroline-5-carboxylate. (S)-1-Pyrroline-5-carboxylate + NAD+ + 2 H2O <=> L-Glutamate + NADH + H+ (R00707, EC 1.2.1.88). Catalysed by RHH-type transcriptional regulator, proline utilization regulon repressor / proline dehydrogenase / delta 1-pyrroline-5-carboxylate dehydrogenase: N755_01535.
(4R)-4-Hydroxy-2-oxoglutarate <=> L-erythro-4-Hydroxyglutamate. L-erythro-4-Hydroxyglutamate + 2-Oxoglutarate <=> (4R)-4-Hydroxy-2-oxoglutarate + L-Glutamate (R05052, EC 2.6.1.1). Catalysed by aspartate aminotransferase: N755_00782.
L-erythro-4-Hydroxyglutamate <=> L-1-Pyrroline-3-hydroxy-5-carboxylate. L-1-Pyrroline-3-hydroxy-5-carboxylate + NAD+ + 2 H2O <=> L-erythro-4-Hydroxyglutamate + NADH + H+ (R04444, EC 1.2.1.88). Catalysed by RHH-type transcriptional regulator, proline utilization regulon repressor / proline dehydrogenase / delta 1-pyrroline-5-carboxylate dehydrogenase: N755_01535.
L-erythro-4-Hydroxyglutamate <=> L-1-Pyrroline-3-hydroxy-5-carboxylate. L-1-Pyrroline-3-hydroxy-5-carboxylate + NADP+ + 2 H2O <=> L-erythro-4-Hydroxyglutamate + NADPH + H+ (R04445, EC 1.2.1.88). Catalysed by RHH-type transcriptional regulator, proline utilization regulon repressor / proline dehydrogenase / delta 1-pyrroline-5-carboxylate dehydrogenase: N755_01535.
L-erythro-4-Hydroxyglutamate <=> L-4-Hydroxyglutamate semialdehyde. L-erythro-4-Hydroxyglutamate + NADH + H+ <=> L-4-Hydroxyglutamate semialdehyde + NAD+ + H2O (R05051, EC 1.2.1.88). Catalysed by RHH-type transcriptional regulator, proline utilization regulon repressor / proline dehydrogenase / delta 1-pyrroline-5-carboxylate dehydrogenase: N755_01535.
Glyoxylate <=> Glycolate. Glycolate + Acceptor <=> Glyoxylate + Reduced acceptor (R00476, EC 1.1.99.14). Catalysed by glycolate dehydrogenase FAD-linked subunit: N755_01212; glycolate dehydrogenase iron-sulfur subunit: N755_00996.
Glycolaldehyde <=> Glycolate. Glycolaldehyde + NAD+ + H2O <=> Glycolate + NADH + H+ (R01333, EC 1.2.1.21). Catalysed by lactaldehyde dehydrogenase / glycolaldehyde dehydrogenase: N755_00524.
alpha-Aminopropiononitrile <=> Alanine. alpha-Aminopropiononitrile + 2 H2O <=> Alanine + Ammonia (R03542, EC 3.5.5.1). Catalysed by nitrilase: N755_01062.
gamma-Amino-gamma-cyanobutanoate <=> Glutamate. gamma-Amino-gamma-cyanobutanoate + 2 H2O <=> Glutamate + Ammonia (R01887, EC 3.5.5.1). Catalysed by nitrilase: N755_01062.
L-Aspartate <=> D-Aspartate (R00491, EC 5.1.1.13). Catalysed by aspartate racemase: N755_00077.
Acetate <=> Acetyl adenylate. ATP + Acetate <=> Diphosphate + Acetyl adenylate (R00316, EC 6.2.1.1). Catalysed by acetyl-CoA synthetase: N755_01565.
Acetyl adenylate <=> Acetyl-CoA. Acetyl adenylate + CoA <=> AMP + Acetyl-CoA (R00236, EC 6.2.1.1). Catalysed by acetyl-CoA synthetase: N755_01565.
Methylglyoxal <=> Pyruvate. Methylglyoxal + NAD+ + H2O <=> Pyruvate + NADH + H+ (R00203, EC 1.2.1.22). Catalysed by lactaldehyde dehydrogenase / glycolaldehyde dehydrogenase: N755_00524.
Pyruvate <=> (R)-Lactate. (R)-Lactate + Acceptor <=> Pyruvate + Reduced acceptor (R00297, EC 1.1.99.6). Catalysed by D-lactate dehydrogenase: N755_01608.
Pyruvate <=> (S)-Lactate. (S)-Lactate + NAD+ <=> Pyruvate + NADH + H+ (R00703, EC 1.1.1.27). Catalysed by L-lactate dehydrogenase: N755_01167.
Pyruvate <=> L-Cysteine. L-Cysteine + H2O <=> Hydrogen sulfide + Pyruvate + Ammonia (R00782, EC 4.4.1.13). Catalysed by cysteine-S-conjugate beta-lyase: N755_01426.
L-Cystine <=> Thiocysteine. L-Cystine + H2O <=> Pyruvate + Ammonia + Thiocysteine (R02408, EC 4.4.1.13). Catalysed by cysteine-S-conjugate beta-lyase: N755_01426.
L-Cysteate <=> 3-Sulfopyruvate. L-Cysteate + 2-Oxoglutarate <=> 3-Sulfopyruvate + L-Glutamate (R02433, EC 2.6.1.1). Catalysed by aspartate aminotransferase: N755_00782.
D-Alanine <=> D-Alanyl-D-alanine. ATP + 2 D-Alanine <=> ADP + Orthophosphate + D-Alanyl-D-alanine (R01150, EC 6.3.2.4). Catalysed by D-alanine-D-alanine ligase: N755_00818.
L-Cysteine <=> D-Cysteine (R00903, EC 5.1.1.10). Catalysed by amino-acid racemase: N755_00077.
3-Sulfinylpyruvate <=> 3-Sulfino-L-alanine. 3-Sulfino-L-alanine + 2-Oxoglutarate <=> 3-Sulfinylpyruvate + L-Glutamate (R02619, EC 2.6.1.1). Catalysed by aspartate aminotransferase: N755_00782.
L-Cysteine + [Enzyme]-cysteine <=> [Enzyme]-S-sulfanylcysteine. [Enzyme]-cysteine + L-Cysteine <=> [Enzyme]-S-sulfanylcysteine + L-Alanine (R07460, EC 2.8.1.7). Catalysed by cysteine desulfurase: N755_00277.
Mercaptopyruvate <=> L-Cysteine. L-Cysteine + 2-Oxoglutarate <=> Mercaptopyruvate + Glutamate (R00896, EC 2.6.1.1). Catalysed by aspartate aminotransferase: N755_00782.
Phosphoenolpyruvate <=> Pyruvate. Nucleoside triphosphate + Pyruvate <=> NDP + Phosphoenolpyruvate (R02320, EC 2.7.1.40). Catalysed by pyruvate kinase: N755_00425.
D-Glutamate <=> D-Glutamine. D-Glutamine + H2O <=> D-Glutamate + Ammonia (R01579, EC 3.5.1.2). Catalysed by phosphoribosylformylglycinamidine synthase subunit PurQ / glutaminase: N755_00548.
L-Glutamine <=> D-Glutamine (R00579, EC 5.1.1.10). Catalysed by amino-acid racemase: N755_00077.
(9Z,12Z,15Z)-Octadecatrienoic acid <=> Phosphatidylcholine. Phosphatidylcholine + H2O <=> 1-Acyl-sn-glycero-3-phosphocholine + (9Z,12Z,15Z)-Octadecatrienoic acid (R07859, EC 3.1.1.4). Catalysed by phospholipase A1/A2: N755_01384.
(9Z,12Z,15Z)-Octadecatrienoic acid <=> Phosphatidylcholine. Phosphatidylcholine + H2O <=> 2-Acyl-sn-glycero-3-phosphocholine + (9Z,12Z,15Z)-Octadecatrienoic acid (R07860, EC 3.1.1.32). Catalysed by phospholipase A1/A2: N755_01384.
Itaconate <=> Itaconyl-CoA. ATP + Itaconate + CoA <=> ADP + Orthophosphate + Itaconyl-CoA (R02404, EC 6.2.1.5). Catalysed by succinyl-CoA synthetase alpha subunit: N755_00567; succinyl-CoA synthetase beta subunit: sucC.
GTP <=> Guanosine 3'-diphosphate 5'-triphosphate. ATP + GTP <=> AMP + Guanosine 3'-diphosphate 5'-triphosphate (R00429, EC 2.7.6.5). Catalysed by GTP diphosphokinase / guanosine-3',5'-bis(diphosphate) 3'-diphosphatase: N755_01272.
Guanosine 3'-diphosphate 5'-triphosphate <=> Guanosine 3',5'-bis(diphosphate). Guanosine 3'-diphosphate 5'-triphosphate + H2O <=> Guanosine 3',5'-bis(diphosphate) + Orthophosphate (R03409, EC 3.6.1.11, 3.6.1.40). Catalysed by exopolyphosphatase / guanosine-5'-triphosphate,3'-diphosphate pyrophosphatase: N755_00387, N755_01237.
Guanosine 3',5'-bis(diphosphate) <=> GDP. Guanosine 3',5'-bis(diphosphate) + H2O <=> GDP + Diphosphate (R00336, EC 3.1.7.2). Catalysed by GTP diphosphokinase / guanosine-3',5'-bis(diphosphate) 3'-diphosphatase: N755_01272.
GDP <=> GTP. GTP + Pyruvate <=> GDP + Phosphoenolpyruvate (R00430, EC 2.7.1.40). Catalysed by pyruvate kinase: N755_00425.
3',5'-Cyclic GMP <=> GMP. 3',5'-Cyclic GMP + H2O <=> GMP (R01234, EC 3.1.4.17). Catalysed by 3',5'-cyclic-nucleotide phosphodiesterase: N755_00889.
Guanine <=> GMP. GMP + Diphosphate <=> Guanine + 5-Phospho-alpha-D-ribose 1-diphosphate (R01229, EC 2.4.2.22). Catalysed by xanthine phosphoribosyltransferase: N755_01403.
Xanthine <=> Xanthosine 5'-phosphate. Xanthosine 5'-phosphate + Diphosphate <=> Xanthine + 5-Phospho-alpha-D-ribose 1-diphosphate (R02142, EC 2.4.2.22). Catalysed by xanthine phosphoribosyltransferase: N755_01403.
Xanthosine 5'-phosphate <=> Xanthosine. Xanthosine 5'-phosphate + H2O <=> Xanthosine + Orthophosphate (R02719, EC 3.1.3.5). Catalysed by 5'/3'-nucleotidase: N755_00327.
dGTP <=> dGMP. dGTP + H2O <=> dGMP + Diphosphate (R01855, EC 3.6.1.-). Catalysed by XTP/dITP diphosphohydrolase: N755_01407.
Deoxyguanosine <=> dGMP. dGMP + H2O <=> Deoxyguanosine + Orthophosphate (R01968, EC 3.1.3.5). Catalysed by 5'/3'-nucleotidase: N755_00327.
Tetrahydrofolate <=> 10-Formyltetrahydrofolate. 10-Formyltetrahydrofolate + H2O <=> Formate + Tetrahydrofolate (R00944, EC 3.5.1.10). Catalysed by formyltetrahydrofolate deformylase: N755_00810.
Folinic acid <=> 5,10-Methenyltetrahydrofolate. ATP + Folinic acid + H+ <=> ADP + Orthophosphate + 5,10-Methenyltetrahydrofolate (R02301, EC 6.3.3.2). Catalysed by 5-formyltetrahydrofolate cyclo-ligase: N755_02325.
Tetrahydrofolate <=> 10-Formyltetrahydrofolate. L-Methionyl-tRNA + 10-Formyltetrahydrofolate <=> Tetrahydrofolate + N-Formylmethionyl-tRNA (R03940, EC 2.1.2.9). Catalysed by methionyl-tRNA formyltransferase: N755_00090.
Tetrahydrofolate <=> 5,10-Methenyltetrahydrofolate. 5'-Phosphoribosylglycinamide + 5,10-Methenyltetrahydrofolate + H2O <=> 5'-Phosphoribosyl-N-formylglycinamide + Tetrahydrofolate (R04326, EC 2.1.2.2). Catalysed by phosphoribosylglycinamide formyltransferase 1: N755_00230.
L-Methionine <=> Methanethiol. O-Acetyl-L-homoserine + Methanethiol <=> L-Methionine + Acetate (R00651, EC 2.5.1.49). Catalysed by O-acetylhomoserine (thiol)-lyase: N755_01758.
Adenylyl sulfate <=> P1,P4-Bis(5'-adenosyl)tetraphosphate. Adenylyl sulfate + ATP <=> Sulfate + P1,P4-Bis(5'-adenosyl)tetraphosphate (R01618, EC 2.7.7.53). Catalysed by ATP adenylyltransferase: N755_00533.
Adenosine <=> Adenine. Adenosine + Orthophosphate <=> Adenine + alpha-D-Ribose 1-phosphate (R01561, EC 2.4.2.1). Catalysed by purine-nucleoside/S-methyl-5'-thioadenosine phosphorylase / adenosine deaminase: N755_01216.
AMP <=> Adenine. AMP + Diphosphate <=> Adenine + 5-Phospho-alpha-D-ribose 1-diphosphate (R00190, EC 2.4.2.7). Catalysed by adenine phosphoribosyltransferase: N755_00934.
P1,P4-Bis(5'-adenosyl)tetraphosphate <=> ADP. ADP + ATP <=> Orthophosphate + P1,P4-Bis(5'-adenosyl)tetraphosphate (R00126, EC 2.7.7.53). Catalysed by ATP adenylyltransferase: N755_00533.
3',5'-Cyclic AMP <=> AMP. 3',5'-Cyclic AMP + H2O <=> AMP (R00191, EC 3.1.4.17). Catalysed by 3',5'-cyclic-nucleotide phosphodiesterase: N755_00889.
dATP <=> dADP. dATP + Pyruvate <=> dADP + Phosphoenolpyruvate (R01138, EC 2.7.1.40). Catalysed by pyruvate kinase: N755_00425.
dADP <=> dAMP. ATP + dAMP <=> ADP + dADP (R01547, EC 2.7.4.3). Catalysed by adenylate kinase: N755_00671.
dAMP <=> Deoxyadenosine. dAMP + H2O <=> Deoxyadenosine + Orthophosphate (R02088, EC 3.1.3.5). Catalysed by 5'/3'-nucleotidase: N755_00327.
1-(5'-Phosphoribosyl)-5-amino-4-imidazolecarboxamide <=> 5-Amino-4-imidazolecarboxyamide. 1-(5'-Phosphoribosyl)-5-amino-4-imidazolecarboxamide + Diphosphate <=> 5-Amino-4-imidazolecarboxyamide + 5-Phospho-alpha-D-ribose 1-diphosphate (R04378, EC 2.4.2.7). Catalysed by adenine phosphoribosyltransferase: N755_00934.
Dimethylallyl diphosphate <=> tRNA containing 6-isopentenyladenosine. Dimethylallyl diphosphate + tRNA adenine <=> Diphosphate + tRNA containing 6-isopentenyladenosine (R01122, EC 2.5.1.75). Catalysed by tRNA dimethylallyltransferase: N755_00209.
D-Fructose 1-phosphate <=> Glycerone phosphate. D-Fructose 1-phosphate <=> Glycerone phosphate + D-Glyceraldehyde (R02568, EC 4.1.2.13). Catalysed by fructose-bisphosphate aldolase, class II: N755_00630.

Name of this pathway: Metabolic pathways - Campylobacter jejuni subsp. jejuni 00-2544
KEGG pathway cjen01100
